One subsystem of Path2Models BMID000000141524, a genome-scale metabolic model of Thiomonas intermedia (strain K12): 3 reactions and 6 genes.
The model assigns no subsystems; reactions are grouped by the KEGG pathway of their KEGG reaction, so a group may be only a fragment of its pathway. Arrows are two-way because the pipeline did not curate directions.

reaction | equation | compartment | EC | gene rule | PMID
D-alanine:D-alanine ligase (ADP-forming) | H(+) + D-alanyl-D-alanine + ADP + phosphate <=> 2 D-alanine zwitterion + ATP | intracellular | 6.3.2.4 | Tint_0367 or MetaCyc_GH6C_370_MONOMER | -
D-Alanine:2-oxoglutarate aminotransferase | pyruvate + D-glutamate <=> D-alanine zwitterion + 2-oxoglutarate | intracellular | 2.6.1.21 | Tint_2884 | -
alanine racemase | D-alanine zwitterion <=> L-alanine zwitterion | intracellular | 5.1.1.1 | Tint_0597 or MetaCyc_GH6C_337_MONOMER or MetaCyc_GH6C_604_MONOMER | -

Subsystem: D-Alanine metabolism